AGORA2 Blautia torques ERR2230088: Glutamate metabolism
Organism: Blautia torques ERR2230088
5 reactions and 8 genes.

1. glutamate racemase (GLUR), EC 5.1.1.3
   D-Glutamate <=> L-glutamate  (cytosol)
   Genes: ERR2230088.contigs.RAST.CDS.1135

2. Glutamine Synthetase (GLNS), EC 6.3.1.2
   ATP + L-glutamate + Ammonium => ADP + L-glutamine + H+ + phosphate  (cytosol)
   Genes: (ERR2230088.contigs.RAST.CDS.283 or ERR2230088.contigs.RAST.CDS.2098) or ERR2230088.contigs.RAST.CDS.2093

3. glutaminase (GLUN), EC 1.4.1.13, 1.4.7.1, 3.5.1.2, 3.5.1.38, 4.3.3.6, 6.3.4.2, 6.3.5.2, 6.3.5.4, 6.3.5.5
   L-glutamine + H2O => L-glutamate + Ammonium  (cytosol)
   Genes: ERR2230088.contigs.RAST.CDS.1321

4. glutamate dehydrogenase (NADP) (GLUDy), EC 1.4.1.4
   L-glutamate + H2O + NADP+ <=> 2-Oxoglutarate + H+ + NADPH + Ammonium  (cytosol)
   Genes: ERR2230088.contigs.RAST.CDS.1282

5. L-Glutamate:NADP+ oxidoreductase (transaminating) (GLUOX), EC 1.4.1.13
   2 L-glutamate + NADP+ <=> 2-Oxoglutarate + L-glutamine + H+ + NADPH  (cytosol)
   Genes: (ERR2230088.contigs.RAST.CDS.2095 or ERR2230088.contigs.RAST.CDS.2318) and unknown gene